Pathway: Chlorocyclohexane and chlorobenzene degradation - Salmonella enterica subsp. enterica serovar Pullorum
KEGG pathway seep00361
Organism: Salmonella enterica subsp. enterica serovar Pullorum (Prokaryotes > Bacteria > Enterobacteria > Salmonella)
The steps and any description are KEGG's general ones. This genome's genes are matched to them by orthology.
Class: Metabolism > Xenobiotics biodegradation and metabolism

Reactions:
  2,5-Dichloro-carboxymethylenebut-2-en-4-olide => 2,5-Dichloro-4-oxohex-2-enedioate. 2,5-Dichloro-carboxymethylenebut-2-en-4-olide + H2O <=> 2,5-Dichloro-4-oxohex-2-enedioate (R06835, EC 3.1.1.45). Catalysed by carboxymethylenebutenolidase: I137_16590.
  Chloroacetic acid => Glycolate. Chloroacetic acid + H2O <=> Glycolate + Hydrochloric acid (R05287, EC 3.8.1.3). Catalysed by haloacetate dehalogenase: I137_12015.
  cis-2-Chloro-4-carboxymethylenebut-2-en-1,4-olide => 2-Chloromaleylacetate. cis-2-Chloro-4-carboxymethylenebut-2-en-1,4-olide + H2O <=> 2-Chloromaleylacetate (R05511, EC 3.1.1.45). Catalysed by carboxymethylenebutenolidase: I137_16590.
  trans-4-Carboxymethylenebut-2-en-4-olide => 2-Maleylacetate. trans-4-Carboxymethylenebut-2-en-4-olide + H2O <=> 2-Maleylacetate (R06838, EC 3.1.1.45). Catalysed by carboxymethylenebutenolidase: I137_16590.
  cis-4-Carboxymethylenebut-2-en-4-olide => 2-Maleylacetate. cis-4-Carboxymethylenebut-2-en-4-olide + H2O <=> 2-Maleylacetate (R03893, EC 3.1.1.45). Catalysed by carboxymethylenebutenolidase: I137_16590.
  Protoanemonin => cis-Acetylacrylate. Protoanemonin + H2O <=> cis-Acetylacrylate (R05510, EC 3.1.1.45). Catalysed by carboxymethylenebutenolidase: I137_16590.
  2,3,5-Trichlorodienelactone => 2,3,5-Trichloromaleylacetate. 2,3,5-Trichlorodienelactone + H2O <=> 2,3,5-Trichloromaleylacetate (R09136, EC 3.1.1.45). Catalysed by carboxymethylenebutenolidase: I137_16590.
